Pathway: Streptomycin biosynthesis - Streptomyces sp. RLB1-33
KEGG pathway strl00521
Organism: Streptomyces sp. RLB1-33 (Prokaryotes > Bacteria > Actinomycetota > Streptomyces)
Projected from a reference pathway through KEGG orthologs, so not all of it need apply to this organism.
Class: Metabolism > Biosynthesis of other secondary metabolites

Streptomycin is an aminocyclitol-aminoglycoside antibiotic produced by Streptomyces griseus. Streptomycin consists of aminocyclitol (streptidine), 6-deoxyhexose (streptose), and N-methyl-L-glucosamine moieties, which are formed by independent biosynthetic pathways. All of the moieties are derived from D-glucose. The streptidine moiety is synthesized via myo-inositol, which is then oxidized at C-1 and transaminated to give scyllo-inosamine. After phosphorylation, the compound is transamidinated by arginine. The same procedure is repeated at the C-3 position. The streptose moiety is made from D-glucose via a dTDP-glucose pathway. The exact biosynthetic route for the N-methyl-L-glucosamine moiety is unknown, though the biosynthetic gene cluster have been proposed.

dTDP-L-Rha biosynthesis, Glc-1P => dTDP-L-Rha (module M00793, complete in this genome):
1. D-Glucose 1-phosphate => dTDP-glucose. dTTP + D-Glucose 1-phosphate <=> Diphosphate + dTDP-glucose (R02328, EC 2.7.7.24). Catalysed by glucose-1-phosphate thymidylyltransferase: rfbA (HEP84_32325), HEP84_53005.
2. dTDP-glucose => dTDP-4-oxo-6-deoxy-D-glucose. dTDP-glucose <=> dTDP-4-oxo-6-deoxy-D-glucose + H2O (R06513, EC 4.2.1.46). Catalysed by dTDP-glucose 4,6-dehydratase: rfbB (HEP84_32345), rfbB (HEP84_53000).
3. dTDP-4-oxo-6-deoxy-D-glucose <=> dTDP-4-dehydro-beta-L-rhamnose (R06514, EC 5.1.3.13). Catalysed by dTDP-4-dehydrorhamnose 3,5-epimerase: HEP84_32335, rfbC (HEP84_37605).
4. dTDP-4-dehydro-beta-L-rhamnose => dTDP-L-rhamnose. dTDP-L-rhamnose + NADP+ <=> dTDP-4-dehydro-beta-L-rhamnose + NADPH + H+ (R02777, EC 1.1.1.133). Catalysed by dTDP-4-dehydrorhamnose reductase: rfbD (HEP84_32350).

Further reactions:
- D-Glucose 1-phosphate <=> D-Glucose 6-phosphate (R08639, EC 5.4.2.2). Catalysed by phosphoglucomutase: pgm (HEP84_49495).
- D-Glucose 6-phosphate <=> 1D-myo-Inositol 3-phosphate (R07324, EC 5.5.1.4). Catalysed by myo-inositol-1-phosphate synthase: HEP84_26430, HEP84_41495.
- 1D-myo-Inositol 3-phosphate => myo-Inositol. 1D-myo-Inositol 3-phosphate + H2O <=> myo-Inositol + Orthophosphate (R01187, EC 3.1.3.25). Catalysed by myo-inositol-1(or 4)-monophosphatase: HEP84_06690, HEP84_37490.
- myo-Inositol => 2,4,6/3,5-Pentahydroxycyclohexanone. myo-Inositol + NAD+ <=> 2,4,6/3,5-Pentahydroxycyclohexanone + NADH + H+ (R01183, EC 1.1.1.18). Catalysed by myo-inositol 2-dehydrogenase / D-chiro-inositol 1-dehydrogenase: HEP84_02260, HEP84_07310, HEP84_17435, HEP84_40160, HEP84_45335.
- D-Glucose => D-Glucose 6-phosphate. ATP + D-Glucose <=> ADP + D-Glucose 6-phosphate (R00299, EC 2.7.1.2). Catalysed by glucokinase: HEP84_09460, HEP84_16605, HEP84_24270, HEP84_40190.

Compounds on the reference map, across all species:
D-Glucose; D-Glucose 6-phosphate; D-Glucose 1-phosphate; myo-Inositol; Streptomycin; dTDP-4-dehydro-beta-L-rhamnose; 2,4,6/3,5-Pentahydroxycyclohexanone; dTDP-glucose; Streptidine 6-phosphate; Streptomycin 6-phosphate; 1-Amino-1-deoxy-scyllo-inositol; Dihydrostreptomycin 6-phosphate; 1-Amino-1-deoxy-scyllo-inositol 4-phosphate; 1-Guanidino-1-deoxy-scyllo-inositol 4-phosphate; 1D-1-Guanidino-3-amino-1,3-dideoxy-scyllo-inositol; dTDP-L-rhamnose; dTDP-L-dihydrostreptose; 1D-myo-Inositol 3-phosphate; 1-Guanidino-1-deoxy-scyllo-inositol; 1D-1-Guanidino-1-deoxy-3-dehydro-scyllo-inositol; O-(1->4)-alpha-L-Dihydrostreptosyl-streptidine 6-phosphate; NDP-N-methyl-L-glucosamine; N1-Amidinostreptamine 6-phosphate; dTDP-4-oxo-6-deoxy-D-glucose

Modules complete in this genome:
- dTDP-L-Rha biosynthesis, Glc-1P => dTDP-L-Rha (M00793)

Drugs:
- Streptomycin (INN)

Related pathways:
- Polyketide sugar unit biosynthesis
